One subsystem of 97138.0 (lanl/friendlyNets), a genome-scale metabolic model of Clostridium sp. MD294: 10 reactions and 11 genes.
The model file names no subsystems; reactions are grouped by the subsystem or pathway that their identifiers have in BiGG, VMH, KEGG or MetaCyc, so a group may be only a fragment of its pathway.

reaction | equation | compartment | EC | gene rule | PMID
5-Amino-2-oxopentanoate:2-oxoglutarate aminotransferase | 2-Oxoglutarate + L-histidinol-phosphate <-> imidazole acetol-phosphate + L-Glutamate | cytosol | 2.6.1.9 | USF28821.1 | -
1-(5-phospho-D-ribosyl)-ATP:diphosphate phospho-alpha-D-ribosyl-transferase | ATP + PRPP -> Phosphoribosyl-ATP + PPi + H+ | cytosol | 2.4.2.17 | USF30065.1 or USF30066.1 | -
Phosphoribosyl-ATP pyrophosphohydrolase | H2O + Phosphoribosyl-ATP -> PPi + 2 H+ + Phosphoribosyl-AMP | cytosol | 3.6.1.31 | USF30073.1 | -
1-(5-phospho-D-ribosyl)-AMP 1,6-hydrolase | Phosphoribosyl-AMP + H2O <-> phosphoribosylformiminoaicar-phosphate | cytosol | 3.5.4.19 | USF30072.1 | -
N-(5'-Phospho-D-ribosylformimino)-5-amino-1- (5''-phospho-D-ribosyl)-4-imidazolecarboxamide ketol-isomerase | H+ + phosphoribosylformiminoaicar-phosphate <-> phosphoribulosylformimino-AICAR-phosphate | cytosol | 5.3.1.16 | USF30070.1 | -
Imidazole-glycerol-3-phosphate synthase | L-Glutamine + phosphoribulosylformimino-AICAR-phosphate -> D-erythro-imidazol-glycerol-phosphate + L-Glutamate + 2 H+ + AICAR | cytosol | 2.4.2.-, 4.1.3.-, 4.3.2.10 | USF30071.1 or USF30069.1 | -
D-erythro-1-(Imidazol-4-yl)glycerol 3-phosphate hydro-lyase | D-erythro-imidazol-glycerol-phosphate -> H2O + imidazole acetol-phosphate | cytosol | 4.2.1.19 | USF30068.1 | -
L-Histidinol-phosphate phosphohydrolase | H2O + L-histidinol-phosphate -> L-Histidinol + Phosphate | cytosol | 3.1.3.15 | USF30244.1 | -
L-Histidinol:NAD+ oxidoreductase | NAD + L-Histidinol <-> L-Histidinal + NADH + H+ | cytosol | 1.1.1.23 | USF30067.1 | -
L-Histidinal:NAD+ oxidoreductase | H2O + NAD + L-Histidinal -> L-Histidine + NADH + 2 H+ | cytosol | 1.1.1.23 | USF30067.1 | -

Subsystem: Histidine metabolism